One subsystem of Result_Arabidopsis_CoreModel (ankueken/SCC), a genome-scale metabolic model of Arabidopsis thaliana: 3 reactions and 7 genes.

1. Gln synthetase, EC 6.3.1.2
   ATP + Glutamate + Ammonia -> ADP + H+, proton + Orthophosphate + Glutamine  (cytosol)
   Genes: 8*(GSR 1 [AT5G37600] or GLN1.3 [AT3G17820] or GLN1;4 [AT5G16570] or GSR2 [AT1G66200])

2. Gln synthetase, EC 6.3.1.2
   ATP + Ammonia + Glutamate -> H+, proton + ADP + Orthophosphate + Glutamine  (chloroplast)
   Genes: 8*(GLN1.3 [AT3G17820] or GLN1;5 [AT1G48470] or GS2 [AT5G35630])

3. Gln synthetase, EC 6.3.1.2
   ATP + Ammonia + Glutamate -> H+, proton + ADP + Orthophosphate + Glutamine  (mitochondrion)
   Genes: 8*(GS2 [AT5G35630])

Subsystem: glutamine synthesis